One subsystem of AGORA2 Staphylococcus aureus HI049C, a genome-scale metabolic model of Staphylococcus aureus HI049C, version 2.01: 7 reactions and 5 genes.

1. geranylgeranyltranstransferase, EC 2.5.1.81
   2-trans,6-trans,10-trans-geranylgeranyl diphosphate(3-) + Isopentenyl diphosphate → all-trans-Pentaprenyl diphosphate + Diphosphate  (cytosol)
   Genes: SW5_RS11035 or SW5_RS11045

2. trans-pentaprenyltranstransferase, EC 2.5.1.90
   Isopentenyl diphosphate + all-trans-Pentaprenyl diphosphate → all-trans-Hexaprenyl diphosphate + Diphosphate  (cytosol)
   Genes: SW5_RS11035 or SW5_RS11045

3. trans-hexaprenyltranstransferase, EC 2.5.1.30
   all-trans-Hexaprenyl diphosphate + Isopentenyl diphosphate → all-trans-Heptaprenyl diphosphate + Diphosphate  (cytosol)
   Genes: SW5_RS11045 and SW5_RS11035

4. all-trans-Heptaprenyltransferase, EC 2.5.1.90
   all-trans-Heptaprenyl diphosphate + Isopentenyl diphosphate → all-trans-Octaprenyl diphosphate + Diphosphate  (cytosol)

5. 2-C-methyl-D-erythritol 4-phosphate cytidylyltransferase, EC 2.7.7.60
   2-C-methyl-D-erythritol 4-phosphate + CTP + H+ → 4-(cytidine 5-diphospho)-2-C-methyl-D-erythritol + Diphosphate  (cytosol)
   Genes: SW5_RS05300 or SW5_RS05280

6. 4-(cytidine 5-diphospho)-2-C-methyl-D-erythritol kinase, EC 2.7.1.148
   4-(cytidine 5-diphospho)-2-C-methyl-D-erythritol + ATP → 2-phospho-4-(cytidine 5-diphospho)-2-C-methyl-D-erythritol + ADP + H+  (cytosol)
   Genes: SW5_RS06400

7. prenyl transferase, EC 2.5.1.30
   Farnesyl diphosphate + 4 Isopentenyl diphosphate → all-trans-Heptaprenyl diphosphate + 4 Diphosphate  (cytosol)

Subsystem: Terpenoid backbone biosynthesis